KBase model GCF_000023325.1: Exchange and demand reactions
Organism: Kosmotoga olearia TBF 19.5.1
72 reactions.

Boundary reactions, extracellular space, leaves the system: CO2; Gly-Gln; Vitamin B12r; ethanesulfonate; Gly-Tyr; Gly-Phe; Amylotriose; Glycerol-3-phosphate; ala-L-asp-L; Gly-Cys; Thyminose; ala-L-glu-L; Isethionate; Gly-Leu; methanesulfonate; Thiamin; L-Isoleucine; Hg2+; gly-glu-L; met-L-ala-L; L-Valine; Maltose; gly-asn-L; MOPS; Sulfoacetate; Ala-His; hexanesulfonate; butanesulfonate; Gly-Met; Taurine; L-Leucine; Cys-Gly; Spermidine; Maltohexaose; ala-L-Thr-L; L-Glutamine; D-Ribose; L-Cysteate; Cd2+; Ala-Gln; Cbl; L-alanylglycine; Ala-Leu; chromate; gly-pro-L; BIOT; L-Histidine; PPi; Putrescine; Pb; L-Arabinose; gly-asp-L; Vitamin B12.

Boundary reactions, extracellular space, both ways: Fe2+; Co2+; Zn2+; Mg; Mn2+; fe3; D-Glucose; NH3; Phosphate; Ca2+; Cl-; K+; O2; H+; H2O; Cu2+; Sulfate.

Boundary reactions, cytosol, leaves the system: glycogen(n-1); Biomass.